lipid IVA biosynthesis (Vibrio cholerae serogroup O1 El Tor) in Isoalcanivorax pacificus
Subsystem of Alcanivorax-pacificus (paromita98/RECONSTRUCTION-OF-GENOME-SCALE-METABOLIC-MODEL), a genome-scale metabolic model of Isoalcanivorax pacificus. It holds 6 reactions and 6 genes.

1. (R)-3-Hydroxytetradecanoly-[acyl-carrier-protein]:UDP-N-acetyl-glucosamine 3-O-(3-hydroxytetradecanoyl)transferase, EC 2.3.1.129
   UDP-N-acetylglucosamine + HMA -> UDP-3-O-(beta-hydroxymyristoyl)-N-acetylglucosamine + ACP  (cytosol)
   Genes: NZ_CP004387_1_2735761_2734994
   KEGG R04567; MetaNetX MNXR105028

2. UDP-3-O-[(3R)-3-hydroxymyristoyl]-N-acetylglucosamine amidohydrolase, EC 3.5.1.108
   H2O + UDP-3-O-(beta-hydroxymyristoyl)-N-acetylglucosamine <-> Acetate + UDP-3-O-(beta-hydroxymyristoyl)-D-glucosamine  (cytosol)
   Genes: NZ_CP004387_1_1030826_1031731
   KEGG R04587; MetaNetX MNXR105110

3. (3R)-3-hydroxymyristoyl-[acyl-carrier protein]:UDP-3-O-[(3R)-3-hydroxymyristoyl]-alpha-D-glucosamine N-acetyltransferase, EC 2.3.1.191
   UDP-3-O-(beta-hydroxymyristoyl)-D-glucosamine + HMA -> H+ + UDP-2,3-bis(3-hydroxytetradecanoyl)glucosamine + ACP  (cytosol)
   Genes: NZ_CP004387_1_2737496_2736492
   KEGG R04550; MetaNetX MNXR105007

4. UDP-2,3-bis[(3R)-3-hydroxymyristoyl]-alpha-D-glucosamine 2,3-bis[(3R)-3-hydroxymyristoyl]-beta-D-glucosaminyl 1-phosphate phosphohydrolase, EC 3.6.1.54
   H2O + UDP-2,3-bis(3-hydroxytetradecanoyl)glucosamine -> 2 H+ + UMP + Lipid X  (cytosol)
   Genes: NZ_CP004387_1_2202507_2203241
   KEGG R04549; MetaNetX MNXR105170

5. UDP-2,3-bis(3-hydroxytetradecanoyl)glucosamine:2,3-bis-(3-hydroxytetradecanoyl)-alpha-D-glucosaminyl-1-phosphate 2,3-bis(3-hydroxytetradecanoyl)-glucosaminyltransferase, EC 2.4.1.182
   UDP-2,3-bis(3-hydroxytetradecanoyl)glucosamine + Lipid X <-> UDP + Lipid A disaccharide  (cytosol)
   Genes: NZ_CP004387_1_2734985_2733843
   KEGG R04606; MetaNetX MNXR101119

6. ATP:2,3,2',3'-tetrakis(3-hydroxytetradecanoyl)-D-glucosaminyl-beta-D-1,6-glucosaminyl-alpha-phosphate 4-O'-phosphotransferase, EC 2.7.1.130
   ATP + Lipid A disaccharide -> H+ + ADP + Lipid IV(A)  (cytosol)
   Genes: NZ_CP004387_1_2216830_2216066
   KEGG R04657; MetaNetX MNXR104762

Genes: NZ_CP004387_1_2202507_2203241, NZ_CP004387_1_1030826_1031731, NZ_CP004387_1_2734985_2733843, NZ_CP004387_1_2216830_2216066, NZ_CP004387_1_2737496_2736492, NZ_CP004387_1_2735761_2734994